AGORA2 Salmonella enterica subsp enterica serovar Enteritidis str SARB17: Cell wall biosynthesis
Organism: Salmonella enterica subsp enterica serovar Enteritidis str SARB17
38 reactions and 40 genes.

- CMP + 2 H+ + Plasmenylethanolamine ⇌ 1-Alkenyl-2-acylglycerol + CDP-ethanolamine(1-) in the cytosol. R07384, encoded by WP_000964138.1 or SEEERB17_RS25955.
- Ethanolamine → Acetaldehyde + Ammonium in the cytosol. Ethanolamine ammonia-lyase (EC 4.3.1.7), encoded by (WP_000769990.1 or SEEERB17_RS45975) or (WP_000372354.1 or SEEERB17_RS45970) or (WP_000423763.1 or SEEERB17_RS40950).
- Ethanolamine + phosphate → (2-Aminoethyl)phosphonate + Hydrogen peroxide in the cytosol. Ethanolamine phosphorylase (EC 4.99.1.-), encoded by SEEERB17_RS39890 or SEEERB17_RS31020.
- Acetyl-CoA + D-Glucosamine 1-phosphate → N-Acetyl-D-glucosamine 1-phosphate + CoA + H+ in the cytosol. glucosamine-1-phosphate N-acetyltransferase (EC 2.3.1.157), encoded by 1029984.3.2957_5_4.peg.
- ATP + Ammonium + Undecaprenyl-diphospho-N-acetylmuramoyl-(N-acetylglucosamine)-L-alanyl-D-glutamyl-L-lysyl-D-alanyl-D-alanine → ADP + H+ + phosphate + Undecaprenyl-diphospho-N-acetylmuramoyl-(N-acetylglucosamine)-L-alanyl-D-glutaminyl-L-lysyl-D-alanyl-D-alanine in the cytosol. glutamine synthetase (uaaAgld) (EC 6.3.1.2), encoded by SEEERB17_RS36915.
- Glycerol 3-phosphate + fa6coa,Iso-C16:0 CoA Isohexadecanoyl-CoA ⇌ 1-hexadecanoyl-sn-glycerol 3-phosphate + CoA in the cytosol. Hexadecanoyl(palmitoyl)-glycerol-3-phosphate O-acyltransferase, encoded by (SEEERB17_RS40315 or WP_001272785.1) or (SEEERB17_RS42265 and SEEERB17_RS43590).
- D-Glucosamine 1-phosphate ⇌ D-Glucosamine 6-phosphate in the cytosol. phosphoglucosamine mutase (EC 5.4.2.10), encoded by 1029984.3.1268_3.peg.
- Glycerol 3-phosphate + Stearoyl-CoA (n-C18:0CoA) → 1-octadecanoyl-sn-glycerol 3-phosphate + CoA in the cytosol. Stearoyl-glycerol-3-phosphate O-acyltransferase, encoded by (WP_001272785.1 or SEEERB17_RS40315) or (SEEERB17_RS43590 and SEEERB17_RS42265).
- Glycerol 3-phosphate + Tetradecanoyl-CoA (n-C14:0CoA) ⇌ 1-tetradecanoyl-sn-glycerol 3-phosphate + CoA in the cytosol. Tetradecanoyl-CoA(myristoyl)-glycerol-3-phosphate O-acyltransferase, encoded by (SEEERB17_RS40315 or WP_001272785.1) or (SEEERB17_RS42265 and SEEERB17_RS43590).
- dTDP-4-dehydro-6-deoxy-alpha-D-glucose(2-) + L-glutamate → 2-Oxoglutarate + dTDP-4-amino-4,6-dideoxy-D-galactose in the cytosol. dTDP-4-amino-4,6-dideoxy-D-glucose transaminase (EC 2.6.1.59), encoded by SEEERB17_RS27520.
- Acetyl-CoA + dTDP-4-amino-4,6-dideoxy-D-galactose → CoA + dTDP-4-acetamido-4,6-dideoxy-D-galactose + H+ in the cytosol. dTDP-4-amino-4,6-dideoxy-D-glucose acetyltransferase (EC 2.3.1.210), encoded by SEEERB17_RS27515.
- dTDP-4-dehydro-6-deoxy-alpha-D-glucose(2-) → dTDP-4-dehydro-6-deoxy-L-mannose(2-) in the cytosol. DTDP-4-Dehydrorhamnose 3, 5-Epimerase (EC 5.1.3.13), encoded by WP_001523512.1 or SEEERB17_RS46465.
- Myristoyllipoteichoic acid (n=24), linked, unsubstituted + 24 UDP-N-acetyl-alpha-D-glucosamine(2-) ⇌ 24 H+ + Myristoyllipoteichoic acid (n=24), linked, N-acetyl-D-glucosamine + 24 UDP in the cytosol. myristoyl-lipoteichoic acid synthesis (n=24), linked, N-acetylglucosamine substituted (EC 2.7.8.-), encoded by SEEERB17_RS27490.
- Palmitoyllipoteichoic acid (n=24), linked, unsubstituted + 24 UDP-N-acetyl-alpha-D-glucosamine(2-) ⇌ 24 H+ + Palmitoyllipoteichoic acid (n=24), linked, N-acetyl-D-glucosamine + 24 UDP in the cytosol. palmitoyl-lipoteichoic acid synthesis (n=24), linked, N-acetylglucosamine substituted (EC 2.7.8.-), encoded by SEEERB17_RS27490.
- Stearoyllipoteichoic acid (n=24), linked, unsubstituted + 24 UDP-N-acetyl-alpha-D-glucosamine(2-) ⇌ 24 H+ + Stearoyllipoteichoic acid (n=24), linked, N-acetyl-D-glucosamine + 24 UDP in the cytosol. stearoyl-lipoteichoic acid synthesis (n=24), linked, N-acetylglucosamine substituted (EC 2.7.8.-), encoded by SEEERB17_RS27490.
- Anteisopentadecanoyllipoteichoic acid (n=24), linked, unsubstituted + 24 UDP-N-acetyl-alpha-D-glucosamine(2-) ⇌ Anteisopentadecanoyllipoteichoic acid (n=24), linked, N-acetyl-D-glucosamine + 24 H+ + 24 UDP in the cytosol. anteisopentadecanoyl-lipoteichoic acid synthesis (n=24), linked, N-acetylglucosamine substituted (EC 2.7.8.-), encoded by SEEERB17_RS27490.
- Anteisoheptadecanoyllipoteichoic acid (n=24), linked, unsubstituted + 24 UDP-N-acetyl-alpha-D-glucosamine(2-) ⇌ Anteisoheptadecanoyllipoteichoic acid (n=24), linked, N-acetyl-D-glucosamine + 24 H+ + 24 UDP in the cytosol. anteisoheptadecanoyl-lipoteichoic acid synthesis (n=24), linked, N-acetylglucosamine substituted (EC 2.7.8.-), encoded by SEEERB17_RS27490.
- Isotetradecanoyllipoteichoic acid (n=24), linked, unsubstituted + 24 UDP-N-acetyl-alpha-D-glucosamine(2-) ⇌ 24 H+ + Isotetradecanoyllipoteichoic acid (n=24), linked, N-acetyl-D-glucosamine + 24 UDP in the cytosol. isotetradecanoyl-lipoteichoic acid synthesis (n=24), linked, N-acetylglucosamine substituted (EC 2.7.8.-), encoded by SEEERB17_RS27490.
- Isopentadecanoyllipoteichoic acid (n=24), linked, unsubstituted + 24 UDP-N-acetyl-alpha-D-glucosamine(2-) ⇌ 24 H+ + Isopentadecanoyllipoteichoic acid (n=24), linked, N-acetyl-D-glucosamine + 24 UDP in the cytosol. isopentadecanoyl-lipoteichoic acid synthesis (n=24), linked, N-acetylglucosamine substituted (EC 2.7.8.-), encoded by SEEERB17_RS27490.
- Isohexadecanoyllipoteichoic acid (n=24), linked, unsubstituted + 24 UDP-N-acetyl-alpha-D-glucosamine(2-) ⇌ 24 H+ + Isohexadecanoyllipoteichoic acid (n=24), linked, N-acetyl-D-glucosamine + 24 UDP in the cytosol. isohexadecanoyl-lipoteichoic acid synthesis (n=24), linked, N-acetylglucosamine substituted (EC 2.7.8.-), encoded by SEEERB17_RS27490.
- Isoheptadecanoyllipoteichoic acid (n=24), linked, unsubstituted + 24 UDP-N-acetyl-alpha-D-glucosamine(2-) ⇌ 24 H+ + Isoheptadecanoyllipoteichoic acid (n=24), linked, N-acetyl-D-glucosamine + 24 UDP in the cytosol. isoheptadecanoyl-lipoteichoic acid synthesis (n=24), linked, N-acetylglucosamine substituted (EC 2.7.8.-), encoded by SEEERB17_RS27490.
- H+ + NADPH + UDP-N-acetyl-3-O-(1-carboxyvinyl)-D-glucosamine → NADP+ + UDP-N-acetylmuramate in the cytosol. UDP-N-acetylenolpyruvoylglucosamine reductase (EC 1.1.1.158), encoded by WP_000149799.1 or SEEERB17_RS37695.
- L-alanine + ATP + UDP-N-acetylmuramate → ADP + H+ + phosphate + UDP-N-acetylmuramoyl-L-alanine in the cytosol. UDP-N-acetylmuramoyl-L-alanine synthetase (EC 6.3.2.8), encoded by SEEERB17_RS25935 or (WP_000167222.1 or WP_000919206.1).
- ATP + D-Glutamate + UDP-N-acetylmuramoyl-L-alanine → ADP + H+ + phosphate + UDP-N-acetylmuramoyl-L-alanyl-D-glutamate in the cytosol. UDP-N-acetylmuramoyl-L-alanyl-D-glutamate synthetase (EC 6.3.2.9), encoded by SEEERB17_RS25950.
- ATP + L-lysine + UDP-N-acetylmuramoyl-L-alanyl-D-glutamate ⇌ ADP + H+ + phosphate + UDP-N-acetylmuramoyl-L-alanyl-alpha-D-glutamyl-L-lysine in the cytosol. UDP-N-acetylmuramoyl-L-alanyl-D-glutamate:L-lysine ligase, encoded by SEEERB17_RS35635 or WP_031616496.1.
- meso-2,6-Diaminoheptanedioate + ATP + UDP-N-acetylmuramoyl-L-alanyl-D-glutamate → ADP + H+ + phosphate + UDP-N-acetylmuramoyl-L-alanyl-D-gamma-glutamyl-meso-2,6-diaminopimelate in the cytosol. UDP-N-acetylmuramoyl-L-alanyl-D-glutamyl-meso-2,6-diaminopimelate synthetase (EC 6.3.2.13), encoded by SEEERB17_RS25965.
- D-Alanyl-D-alanine + ATP + UDP-N-acetylmuramoyl-L-alanyl-D-gamma-glutamyl-meso-2,6-diaminopimelate → ADP + H+ + phosphate + UDP-N-acetylmuramoyl-L-alanyl-D-glutamyl-meso-2,6-diaminopimeloyl-D-alanyl-D-alanine in the cytosol. UDP-N-acetylmuramoyl-L-alanyl-D-glutamyl-meso-2,6-diaminopimeloyl-D-alanyl-D-alanine synthetase (EC 6.3.2.15), no gene assigned.
- Undecaprenyl phosphate + UDP-N-acetylmuramoyl-L-alanyl-D-glutamyl-meso-2,6-diaminopimeloyl-D-alanyl-D-alanine → Undecaprenyl-diphospho-N-acetylmuramoyl-L-alanyl-D-glutamyl-meso-2,6-diaminopimeloyl-D-alanyl-D-alanine + UMP in the cytosol. phospho-N-acetylmuramoyl-pentapeptide-transferase (meso-2,6-diaminopimelate) (EC 2.7.8.13), encoded by WP_000964138.1 or SEEERB17_RS25955.
- UDP-N-acetyl-alpha-D-glucosamine(2-) + Undecaprenyl-diphospho-N-acetylmuramoyl-L-alanyl-D-glutamyl-meso-2,6-diaminopimeloyl-D-alanyl-D-alanine → H+ + Undecaprenyl-diphospho-N-acetylmuramoyl-(N-acetylglucosamine)-L-ala-D-glu-meso-2,6-diaminopimeloyl-D-ala-D-ala + UDP in the cytosol. UDP-N-acetylglucosamine-N-acetylmuramyl-(pentapeptide)pyrophosphoryl-undecaprenol N-acetylglucosamine transferase (EC 2.4.1.227), encoded by SEEERB17_RS25940 or WP_001726859.1.
- ATP + Ammonium + Undecaprenyl-diphospho-N-acetylmuramoyl-(N-acetylglucosamine)-L-ala-D-glu-meso-2,6-diaminopimeloyl-D-ala-D-ala → ADP + H+ + phosphate + Undecaprenyl-diphospho-N-acetylmuramoyl-(N-acetylglucosamine)-L-alanyl-D-glutaminyl-meso-2,6-diaminopimeloyl-D-alanyl-D-alanine in the cytosol. glutamine synthetase (uaagmda) (EC 6.3.1.2), encoded by SEEERB17_RS36915.
- Peptidoglycan polymer (n-1 subunits) + H+ + Undecaprenyl-diphospho-N-acetylmuramoyl-(N-acetylglucosamine)-L-ala-D-glu-meso-2,6-diaminopimeloyl-D-ala-D-ala → Peptidoglycan polymer (n subunits) + CO2 + Undecaprenyl diphosphate in the cytosol. Peptidoglycan subunit synthesis, encoded by SEEERB17_RS42875 or SEEERB17_RS35225.
- H2O + Undecaprenyl diphosphate → H+ + phosphate + Undecaprenyl phosphate in the cytosol. undecaprenyl-diphosphatase (EC 3.6.1.27), encoded by WP_001281933.1 or WP_001520197.1 or SEEERB17_RS42275.
- UDP-N-acetyl-alpha-D-glucosamine(2-) + Undecaprenyl phosphate → UMP + Undecaprenyl diphospho N-acetyl-glucosamine in the cytosol. UDP-N-acetylglucosamine:undecaprenylphosphate N-acetylglucosamine -1-phosphate transferase (EC 2.7.8.33), encoded by SEEERB17_RS27490.
- UDP-N-acetylmuramoyl-L-alanyl-gamma-D-glutamyl-L-lysyl-D-alanyl-D-alanine + Undecaprenyl phosphate → Undecaprenyl-diphospho-N-acetylmuramoyl-L-alanyl-gamma-D-glutamyl-L-lysyl-D-alanyl-D-alanine + UMP in the cytosol. phospho-N-acetylmuramoyl-pentapeptide-transferase (gamma-glutamate) (EC 2.7.8.13), encoded by SEEERB17_RS25955 or WP_000964138.1.
- Undecaprenyl-diphospho-N-acetylmuramoyl-L-alanyl-gamma-D-glutamyl-L-lysyl-D-alanyl-D-alanine + UDP-N-acetyl-alpha-D-glucosamine(2-) → H+ + Undecaprenyl-diphospho-N-acetylmuramoyl-(N-acetylglucosamine)-L-alanyl-gamma-D-glutamyl-L-lysyl-D-alanyl-D-alanine + UDP in the cytosol. UDP-N-acetylglucosamine-N-acetylmuramyl-(pentapeptide)pyrophosphoryl-undecaprenol N-acetylglucosamine transferase (EC 2.4.1.227), encoded by WP_001726859.1 or SEEERB17_RS25940.
- ATP + Ammonium + Undecaprenyl-diphospho-N-acetylmuramoyl-(N-acetylglucosamine)-L-alanyl-gamma-D-glutamyl-L-lysyl-D-alanyl-D-alanine → ADP + H+ + phosphate + Undecaprenyl-diphospho-N-acetylmuramoyl-(N-acetylglucosamine)-L-alanyl-D-isoglutaminyl-L-lysyl-D-alanyl-D-alanine in the cytosol. glutamine synthetase (uaaGgla) (EC 6.3.1.2), encoded by SEEERB17_RS36915.
- Farnesyl diphosphate + 8 Isopentenyl diphosphate → 8 Diphosphate + Undecaprenyl diphosphate in the cytosol. Undecaprenyl diphosphate synthase (EC 2.5.1.31), encoded by SEEERB17_RS34440.
- 2-Octaprenyl-6-methoxy-1,4-benzoquinone + S-Adenosyl-L-methionine → 2-Octaprenyl-3-methyl-6-methoxy-1,4-benzoquinone + S-Adenosyl-L-homocysteine + H+ in the cytosol. URFGTT (EC 2.1.1.-), encoded by 1029984.3.415_13.peg.

Genes: SEEERB17_RS27490, SEEERB17_RS35635, WP_031616496.1, WP_000964138.1, SEEERB17_RS25955, WP_000769990.1, SEEERB17_RS45975, WP_000372354.1, SEEERB17_RS45970, WP_000423763.1, SEEERB17_RS40950, SEEERB17_RS39890, SEEERB17_RS31020, 1029984.3.2957_5_4.peg, SEEERB17_RS36915, SEEERB17_RS40315, WP_001272785.1, SEEERB17_RS42265, SEEERB17_RS43590, SEEERB17_RS42875, SEEERB17_RS35225, 1029984.3.1268_3.peg, SEEERB17_RS27515, SEEERB17_RS27520, WP_001523512.1, SEEERB17_RS46465, SEEERB17_RS25965, WP_001726859.1, SEEERB17_RS25940, SEEERB17_RS25950, SEEERB17_RS25935, WP_000167222.1, WP_000919206.1, WP_000149799.1, SEEERB17_RS37695, WP_001281933.1, WP_001520197.1, SEEERB17_RS42275, SEEERB17_RS34440, 1029984.3.415_13.peg